Gut microbiome atlas model msp_0956: Pentose and glucuronate interconversions
Organism: Fusobacterium sp. clos 1 1 (metagenomic species pangenome msp_0956)
6 reactions.
The model file names no subsystems; reactions are grouped by the subsystem or pathway that their identifiers have in BiGG, VMH, KEGG or MetaCyc, so a group may be only a fragment of its pathway.

1. UTP:alpha-D-glucose-1-phosphate uridylyltransferase (rxn00213), EC 2.7.7.9
   UTP + Glucose-1-phosphate <-> PPi + UDP-glucose  (cytosol)

2. UDPglucose:NAD+ oxidoreductase (rxn00211), EC 1.1.1.22
   H2O + 2 NAD + UDP-glucose -> 2 NADH + 3 H+ + UDPglucuronate  (cytosol)

3. D-Glucuronate ketol-isomerase (rxn01080), EC 5.3.1.12
   Glucuronate <-> D-Fructuronate  (cytosol)

4. D-Mannonate:NAD+ 5-oxidoreductase (rxn01775), EC 1.1.1.57
   NAD + D-Mannonate <-> NADH + H+ + D-Fructuronate  (cytosol)

5. 5-Dehydro-4-deoxy-D-glucuronate ketol-isomerase (rxn03043), EC 5.3.1.17
   5-Dehydro-4-deoxy-D-glucuronate <-> 2,5-Diketo-3-deoxy-D-gluconate  (cytosol)

6. 2-Dehydro-3-deoxy-D-gluconate:NAD+ 5-oxidoreductase (rxn01124), EC 1.1.1.125, 1.1.1.127
   NADH + H+ + 2,5-Diketo-3-deoxy-D-gluconate -> NAD + 2-keto-3-deoxygluconate  (cytosol)